One subsystem of No description (dengxiao01/model_contorl), a genome-scale metabolic model of Ralstonia pseudosolanacearum GMI1000: 24 reactions and 18 genes.
The model file names no subsystems; reactions are grouped by the subsystem or pathway that their identifiers have in BiGG, VMH, KEGG or MetaCyc, so a group may be only a fragment of its pathway.

1. mnxr133772, EC 2.4.2.2, 2.4.2.3, 2.4.2.4
   uridine + phosphate <=> alpha-D-ribose 1-phosphate + uracil  (generic compartment 1)
   Genes: ppnP;RSc2552;RS00731
   Rhea 24388, 24389; KEGG R01876; MetaNetX MNXR133772

2. mnxr132656, EC 2.4.2.1, 2.4.2.15, 2.4.2.28
   alpha-D-ribose 1-phosphate + hypoxanthine <=> inosine + phosphate  (generic compartment 1)
   Genes: ppnP;RSc2552;RS00731
   Rhea 27646, 27647; KEGG R01863; MetaNetX MNXR132656

3. mnxr133777, EC 2.4.2.1, 2.4.2.28
   alpha-D-ribose 1-phosphate + adenine <=> adenosine + phosphate  (generic compartment 1)
   Genes: ppnP;RSc2552;RS00731
   Rhea 27642, 27643; KEGG R01561; MetaNetX MNXR133777

4. mnxr146175, EC 2.4.2.1, 2.4.2.15
   alpha-D-ribose 1-phosphate + guanine <=> guanosine + phosphate  (generic compartment 1)
   Genes: ppnP;RSc2552;RS00731
   Rhea 13233, 13234; KEGG R02147; MetaNetX MNXR146175

5. mnxr188726, EC 2.4.2.-, 2.4.2.1
   alpha-D-ribose 1-phosphate + xanthine <=> xanthosine + phosphate  (generic compartment 1)
   Genes: ppnP;RSc2552;RS00731
   Rhea 27638, 27639; KEGG R02297; MetaNetX MNXR188726

6. mnxr188980, EC 2.4.2.10, 2.4.2.9
   5-phospho-alpha-D-ribose 1-diphosphate + uracil <=> UMP + diphosphate  (generic compartment 1)
   Genes: pyrR;RSc0677;RS01582 or upp;RSc2188;RS01411
   Rhea 13017, 13018; KEGG R00966; MetaNetX MNXR188980

7. mnxr188547, EC 3.6.1.19, 3.6.1.23, 3.6.1.8, 3.6.1.9
   UTP + H2O <=> UMP + diphosphate + H(+)  (generic compartment 1)
   Genes: RSc2196;RS01403
   Rhea 29395, 29396; KEGG R00662; MetaNetX MNXR188547

8. mnxr188974, EC 2.7.4.14, 2.7.4.22, 2.7.4.25, 2.7.4.4, 2.7.4.8
   UDP + ADP <=> UMP + ATP  (generic compartment 1)
   Genes: pyrH;RSc1406;RS05286
   Rhea 24400, 24401; KEGG R00158; MetaNetX MNXR188974

9. mnxr145805, EC 3.6.1.-, 3.6.1.19, 3.6.1.66, 3.6.1.9
   diphosphate + dIMP + H(+) <=> dITP + H2O  (generic compartment 1)
   Genes: RSc2160;RS01442
   Rhea 28342, 28343; KEGG R03531; MetaNetX MNXR145805

10. mnxr146568, EC 2.4.2.2, 2.4.2.3, 2.4.2.4
   2-deoxy-alpha-D-ribose 1-phosphate + thymine <=> thymidine + phosphate  (generic compartment 1)
   Genes: ppnP;RSc2552;RS00731 or RSc0204;RS00636
   Rhea 16037, 16038; KEGG R01570; MetaNetX MNXR146568

11. mnxr152871, EC 3.5.4.2
   adenine + H(+) + H2O <=> NH4(+) + hypoxanthine  (generic compartment 1)
   Genes: RSc2098;RS03663
   Rhea 23688, 23689; KEGG R01244; MetaNetX MNXR152871

12. mnxr155694, EC 3.5.4.13
   H(+) + dCTP + H2O <=> dUTP + NH4(+)  (generic compartment 1)
   Genes: dcd;RSc2366;RS01180
   Rhea 22680, 22681; KEGG R02325; MetaNetX MNXR155694

13. mnxr97822, EC 3.6.1.-, 3.6.1.19, 3.6.1.23, 3.6.1.8, 3.6.1.9
   diphosphate + H(+) + dUMP <=> dUTP + H2O  (generic compartment 1)
   Genes: dut;RSc2463;RS01142
   Rhea 10248, 10249; KEGG R02100; MetaNetX MNXR97822

14. mnxr188119, EC 2.7.4.8
   GMP + ATP <=> GDP + ADP  (generic compartment 1)
   Genes: gmk;RSc2155;RS01447
   Rhea 20780, 20781; KEGG R00332; MetaNetX MNXR188119

15. mnxr188537, EC 2.3.1.193, 2.7.7.4, 3.1.3.2, 3.6.1.15, 3.6.1.3, 3.6.1.5, 3.6.4.13, 3.6.5.1, 3.6.5.2, 3.6.5.3, 3.6.5.4, 3.6.5.5, 3.6.5.6, 3.6.5.n1
   GDP + H(+) + phosphate <=> GTP + H2O  (generic compartment 1)
   Genes: lepA;RSc1060;RS04148
   Rhea 19669, 19670; KEGG R00335; MetaNetX MNXR188537

16. mnxr188541, EC 3.6.1.-, 3.6.1.19, 3.6.1.66, 3.6.1.9
   XTP + H2O <=> XMP + diphosphate + H(+)  (generic compartment 1)
   Genes: RSc2160;RS01442
   Rhea 28610, 28611; KEGG R02720; MetaNetX MNXR188541

17. mnxr188549, EC 3.6.1.-, 3.6.1.19, 3.6.1.66, 3.6.1.8, 3.6.1.9
   IMP + diphosphate + H(+) <=> ITP + H2O  (generic compartment 1)
   Genes: RSc2160;RS01442
   Rhea 29399, 29400; KEGG R00720; MetaNetX MNXR188549

18. mnxr188916, EC 2.1.1.45
   (6R)-5,10-methylene-5,6,7,8-tetrahydrofolate + dUMP <=> dTMP + 7,8-dihydrofolate  (generic compartment 1)
   Genes: thyA;RSc0947;RS04447
   Rhea 12104, 12105; KEGG R02101; MetaNetX MNXR188916

19. mnxr97804, EC 2.7.4.12, 2.7.4.13, 2.7.4.9
   dTDP + ADP <=> dTMP + ATP  (generic compartment 1)
   Genes: tmk;RSc1784;RS04182
   Rhea 13517, 13518; KEGG R02094; MetaNetX MNXR97804

20. mnxr190607, EC 2.4.2.7, 2.4.2.8
   5-phospho-alpha-D-ribose 1-diphosphate + adenine <=> diphosphate + AMP  (generic compartment 1)
   Genes: apt;RSc0417;RS03385
   Rhea 16609, 16610; KEGG R00190; MetaNetX MNXR190607

21. mnxr190680, EC 3.6.1.41
   P(1),P(4)-bis(5'-adenosyl) tetraphosphate + H2O <=> 2 H(+) + 2 ADP  (generic compartment 1)
   Genes: apaH;RSc0681;RS01586
   Rhea 24252, 24253; KEGG R00125; MetaNetX MNXR190680

22. mnxr190870, EC 2.7.4.14, 2.7.4.25
   CDP + ADP <=> CMP + ATP  (generic compartment 1)
   Genes: cmk;RSc0908;RS04507
   Rhea 11600, 11601; KEGG R00512; MetaNetX MNXR190870

23. mnxr95450, EC 2.7.4.10, 2.7.4.3, 2.7.4.4, 2.7.4.8
   ATP + AMP <=> 2 ADP  (generic compartment 1)
   Genes: adk;RSc2533;RS05765
   Rhea 12973, 12974; KEGG R00127; MetaNetX MNXR95450

24. mnxr97053, EC 2.7.4.13, 2.7.4.14, 2.7.4.25
   dCMP + ATP <=> ADP + dCDP  (generic compartment 1)
   Genes: cmk;RSc0908;RS04507
   Rhea 25094, 25095; KEGG R01665; MetaNetX MNXR97053

Subsystem: Nucleotide Salvage Pathway